One subsystem of Model Exported from COBRA Toolbox (emilpaulitz/PCM), a genome-scale metabolic model of an organism or community that the file does not name: 52 reactions and 15 genes.

1. ATP:L-aspartate 4-phosphotransferase, EC 2.7.2.4
   Adenosine 5-triphosphate + Aspartate -> Adenosine 5-diphosphate + Aspartyl-4-phosphate  (chloroplast)
   Genes: ATCol_0_3G11030

2. L-Aspartate-4-semialdehyde:NADP+ oxidoreductase (phosphorylating) (reversible), EC 1.2.1.11
   NADPH + H+, proton + Aspartyl-4-phosphate -> NADP+ + Orthophosphate + Aspartate 4-semialdehyde  (chloroplast)

3. L-Homoserine:NAD+ oxidoreductase (reversible), EC 1.1.1.3
   NADH + H+, proton + Aspartate 4-semialdehyde -> Homoserine + NAD+  (chloroplast)
   Genes: ATCol_0_4G31180

4. H-Ser kinase, EC 2.7.1.39
   Adenosine 5-triphosphate + Homoserine -> Adenosine 5-diphosphate + H+, proton + O-Phosphohomoserine  (chloroplast)
   Genes: ATCol_0_2G23370
   KEGG R01771

5. L-Cysteine:2-oxoglutarate aminotransferase, EC 2.6.1.1
   alpha-Ketoglutarate, 2-Oxoglutarate + H+, proton + Cysteine -> Glutamate + Mercaptopyruvate  (chloroplast)
   Genes: ATCol_0_2G27900

6. L-Cysteine:2-oxoglutarate aminotransferase (reversible), EC 2.6.1.1
   Glutamate + Mercaptopyruvate -> alpha-Ketoglutarate, 2-Oxoglutarate + H+, proton + Cysteine  (chloroplast)
   Genes: ATCol_0_2G27900

7. L-Cysteine:2-oxoglutarate aminotransferase, EC 2.6.1.1
   alpha-Ketoglutarate, 2-Oxoglutarate + H+, proton + Cysteine -> Glutamate + Mercaptopyruvate  (chloroplast)
   Genes: ATCol_0_4G43050

8. L-Cysteine:2-oxoglutarate aminotransferase (reversible), EC 2.6.1.1
   Glutamate + Mercaptopyruvate -> alpha-Ketoglutarate, 2-Oxoglutarate + H+, proton + Cysteine  (chloroplast)
   Genes: ATCol_0_4G43050

9. L-cysteine:2-oxoglutarate aminotransferase
   alpha-Ketoglutarate, 2-Oxoglutarate + H+, proton + Cysteine -> Glutamate + Mercaptopyruvate  (chloroplast)
   Genes: ATCol_0_2G27900

10. L-cysteine:2-oxoglutarate aminotransferase (reversible)
   Glutamate + Mercaptopyruvate -> alpha-Ketoglutarate, 2-Oxoglutarate + H+, proton + Cysteine  (chloroplast)
   Genes: ATCol_0_2G27900

11. L-cysteine:2-oxoglutarate aminotransferase
   alpha-Ketoglutarate, 2-Oxoglutarate + H+, proton + Cysteine -> Glutamate + Mercaptopyruvate  (chloroplast)
   Genes: ATCol_0_4G43050

12. L-cysteine:2-oxoglutarate aminotransferase (reversible)
   Glutamate + Mercaptopyruvate -> alpha-Ketoglutarate, 2-Oxoglutarate + H+, proton + Cysteine  (chloroplast)
   Genes: ATCol_0_4G43050

13. L-cysteate:2-oxoglutarate aminotransferase
   alpha-Ketoglutarate, 2-Oxoglutarate + H+, proton + L-Cysteate -> Glutamate + 3-Sulfopyruvate  (chloroplast)
   Genes: ATCol_0_2G27900

14. L-cysteate:2-oxoglutarate aminotransferase (reversible)
   Glutamate + 3-Sulfopyruvate -> alpha-Ketoglutarate, 2-Oxoglutarate + H+, proton + L-Cysteate  (chloroplast)
   Genes: ATCol_0_2G27900

15. L-cysteate:2-oxoglutarate aminotransferase
   alpha-Ketoglutarate, 2-Oxoglutarate + H+, proton + L-Cysteate -> Glutamate + 3-Sulfopyruvate  (chloroplast)
   Genes: ATCol_0_4G43050

16. L-cysteate:2-oxoglutarate aminotransferase (reversible)
   Glutamate + 3-Sulfopyruvate -> alpha-Ketoglutarate, 2-Oxoglutarate + H+, proton + L-Cysteate  (chloroplast)
   Genes: ATCol_0_4G43050

17. 3-sulfino-L-alanine:2-oxoglutarate aminotransferase
   alpha-Ketoglutarate, 2-Oxoglutarate + H+, proton + 3-Sulfino-L-alanine -> Glutamate + 3-Sulfinylpyruvate  (chloroplast)
   Genes: ATCol_0_2G27900

18. 3-sulfino-L-alanine:2-oxoglutarate aminotransferase (reversible)
   Glutamate + 3-Sulfinylpyruvate -> alpha-Ketoglutarate, 2-Oxoglutarate + H+, proton + 3-Sulfino-L-alanine  (chloroplast)
   Genes: ATCol_0_2G27900

19. 3-sulfino-L-alanine:2-oxoglutarate aminotransferase
   alpha-Ketoglutarate, 2-Oxoglutarate + H+, proton + 3-Sulfino-L-alanine -> Glutamate + 3-Sulfinylpyruvate  (chloroplast)
   Genes: ATCol_0_4G43050

20. 3-sulfino-L-alanine:2-oxoglutarate aminotransferase (reversible)
   Glutamate + 3-Sulfinylpyruvate -> alpha-Ketoglutarate, 2-Oxoglutarate + H+, proton + 3-Sulfino-L-alanine  (chloroplast)
   Genes: ATCol_0_4G43050

21. 3-Phosphoserine:2-oxoglutarate aminotransferase, EC 2.6.1.52
   alpha-Ketoglutarate, 2-Oxoglutarate + O-Phosphoserine -> Glutamate + 3-Phosphohydroxypyruvate  (chloroplast)
   Genes: ATCol_0_2G23690

22. 3-Phosphoserine:2-oxoglutarate aminotransferase (reversible), EC 2.6.1.52
   Glutamate + 3-Phosphohydroxypyruvate -> alpha-Ketoglutarate, 2-Oxoglutarate + O-Phosphoserine  (chloroplast)
   Genes: ATCol_0_2G23690

23. 3-Phosphoserine:2-oxoglutarate aminotransferase, EC 2.6.1.52
   alpha-Ketoglutarate, 2-Oxoglutarate + O-Phosphoserine -> Glutamate + 3-Phosphohydroxypyruvate  (chloroplast)
   Genes: ATCol_0_4G46620

24. 3-Phosphoserine:2-oxoglutarate aminotransferase (reversible), EC 2.6.1.52
   Glutamate + 3-Phosphohydroxypyruvate -> alpha-Ketoglutarate, 2-Oxoglutarate + O-Phosphoserine  (chloroplast)
   Genes: ATCol_0_4G46620

25. O-phospho-L-serine:hydrogen-sulfide 2-amino-2-carboxyethyltransferase, EC 2.5.1.47
   H+, proton + O-Phosphoserine + Hydrosulfide -> Orthophosphate + Cysteine  (chloroplast)
   Genes: ATCol_0_2G48070

26. CTH synthase, EC 2.5.1.48
   Cysteine + O-Phosphohomoserine -> Orthophosphate + Cystathionine  (chloroplast)
   Genes: ATCol_0_3G10130

27. L-serine hydro-lyase (adding homocysteine; L-cystathionine-forming) (reversible)
   H2O, water + Cystathionine -> Homocysteine + Serine  (chloroplast)
   Genes: ATCol_0_2G48070
   Note: Evidence and GPR from Uniprot or BRENDA

28. L-serine hydro-lyase (adding homocysteine; L-cystathionine-forming)
   Homocysteine + Serine -> H2O, water + Cystathionine  (chloroplast)
   Genes: ATCol_0_2G48070
   Note: Evidence and GPR from Uniprot or BRENDA

29. S-adenosyl-L-homocysteine hydrolase
   H2O, water + Adenosylhomocysteine -> Adenosine + Homocysteine  (chloroplast)
   Note: Evidence and GPR from Uniprot or BRENDA

30. 5-Methyltetrahydropteroyltri-L-glutamate:L-homocysteine S-methyltransferase, EC 2.1.1.14
   5-Methyltetrahydropteroyltri-L-glutamate + Homocysteine -> L-Methionine + Tetrahydropteroyltri-L-glutamate  (chloroplast)
   Genes: ATCol_0_5G27810

31. methylthioadenosine methylthioribohydrolase
   H2O, water + 5'-Methylthioadenosine -> Adenine + 5-Methylthio-D-ribose  (chloroplast)
   Note: Evidence and GPR from Uniprot or BRENDA

32. ATP:S5-methyl-5-thio-D-ribose 1-phosphotransferase
   Adenosine 5-triphosphate + H+, proton + 5-Methylthio-D-ribose -> Adenosine 5-diphosphate + S-Methyl-5-thio-D-ribose 1-phosphate  (chloroplast)
   Note: Evidence and GPR from Uniprot or BRENDA

33. 2-hydroxy-5-(methylthio)-3-oxopent-1-enyl phosphate phosphohydrolase
   H2O, water + 2-Hydroxy-3-keto-5-methylthiopentenyl-1-phosphate -> Orthophosphate + 2 H+, proton + 1,2-Dihydroxy-5-(methylthio)pent-1-en-3-one  (chloroplast)
   Note: Evidence and GPR from Uniprot or BRENDA

34. 3-Phospho-D-glycerate:NAD+ 2-oxidoreductase (reversible), EC 1.1.1.95
   NADH + H+, proton + 3-Phosphohydroxypyruvate -> 3-Phosphoglycerate + NAD+  (chloroplast)
   Genes: ATCol_0_1G25950

35. 3-Phospho-D-glycerate:NAD+ 2-oxidoreductase, EC 1.1.1.95
   3-Phosphoglycerate + NAD+ -> NADH + H+, proton + 3-Phosphohydroxypyruvate  (chloroplast)
   Genes: ATCol_0_1G25950

36. 3-Phospho-D-glycerate:NAD+ 2-oxidoreductase (reversible), EC 1.1.1.95
   NADH + H+, proton + 3-Phosphohydroxypyruvate -> 3-Phosphoglycerate + NAD+  (chloroplast)
   Genes: ATCol_0_3G27950

37. 3-Phospho-D-glycerate:NAD+ 2-oxidoreductase, EC 1.1.1.95
   3-Phosphoglycerate + NAD+ -> NADH + H+, proton + 3-Phosphohydroxypyruvate  (chloroplast)
   Genes: ATCol_0_3G27950

38. 3-Phospho-D-glycerate:NAD+ 2-oxidoreductase (reversible), EC 1.1.1.95
   NADH + H+, proton + 3-Phosphohydroxypyruvate -> 3-Phosphoglycerate + NAD+  (chloroplast)
   Genes: ATCol_0_4G45240

39. 3-Phospho-D-glycerate:NAD+ 2-oxidoreductase, EC 1.1.1.95
   3-Phosphoglycerate + NAD+ -> NADH + H+, proton + 3-Phosphohydroxypyruvate  (chloroplast)
   Genes: ATCol_0_4G45240

40. L-homoserine:NADP+ oxidoreductase (reversible), EC 1.1.1.3
   NADPH + H+, proton + Aspartate 4-semialdehyde -> NADP+ + Homoserine  (chloroplast)
   Genes: ATCol_0_4G31180

41. L-Homoserine:NAD+ oxidoreductase, EC 1.1.1.3
   Homoserine + NAD+ -> NADH + H+, proton + Aspartate 4-semialdehyde  (chloroplast)
   Genes: ATCol_0_4G31180

42. succinyl-CoA:L-homoserine O-succinyltransferase (reversible)
   4 H+, proton + O-Succinyl-L-homoserine + CoA -> Succinyl-CoA + Homoserine  (chloroplast)

43. succinyl-CoA:L-homoserine O-succinyltransferase
   Succinyl-CoA + Homoserine -> 4 H+, proton + O-Succinyl-L-homoserine + CoA  (chloroplast)

44. L-homoserine:NADP+ oxidoreductase, EC 1.1.1.3
   NADP+ + Homoserine -> NADPH + H+, proton + Aspartate 4-semialdehyde  (chloroplast)
   Genes: ATCol_0_4G31180

45. L-Aspartate-4-semialdehyde:NADP+ oxidoreductase (phosphorylating), EC 1.2.1.11
   NADP+ + Orthophosphate + Aspartate 4-semialdehyde -> NADPH + H+, proton + Aspartyl-4-phosphate  (chloroplast)

46. cysteine racemase
   Cysteine -> D-Cysteine  (chloroplast)
   Note: Evidence and GPR from Uniprot or BRENDA

47. ATP:L-aspartate 4-phosphotransferase, EC 2.7.2.4
   Adenosine 5-triphosphate + Aspartate -> Adenosine 5-diphosphate + Aspartyl-4-phosphate  (chloroplast)
   Genes: ATCol_0_4G31180

48. ATP:L-aspartate 4-phosphotransferase, EC 2.7.2.4
   Adenosine 5-triphosphate + Aspartate -> Adenosine 5-diphosphate + Aspartyl-4-phosphate  (chloroplast)
   Genes: ATCol_0_5G20620

49. O3-acetyl-L-serine:hydrogen-sulfide 2-amino-2-carboxyethyltransferase;, EC 2.5.1.47
   O-Acetyl-L-serine + Hydrosulfide -> Acetate + Cysteine  (chloroplast)
   Genes: ATCol_0_2G48070

50. O-acetyl-L-serine:thiosulfate 2-amino-2-carboxyethyltransferase
   Thiosulfate + O-Acetyl-L-serine -> Acetate + H+, proton + S-Sulfo-L-cysteine  (chloroplast)
   Genes: ATCol_0_3G12540
   Note: Imported from aragem model, gpr from Uniprot

51. S-methyl-5-thio-D-ribulose-1-phosphate hydro-lyase
   S-Methyl-5-thio-D-ribulose 1-phosphate -> H2O, water + 2,3-Diketo-5-methylthiopentyl-1-phosphate  (chloroplast)
   Note: Evidence and GPR from Uniprot or BRENDA

52. 2,3-diketo-5-methylthiopentyl-1-phosphate keto---enol-isomerase
   2,3-Diketo-5-methylthiopentyl-1-phosphate -> 2-Hydroxy-3-keto-5-methylthiopentenyl-1-phosphate  (chloroplast)
   Note: Evidence and GPR from Uniprot or BRENDA

Genes: ATCol_0_3G10130, ATCol_0_2G23370, ATCol_0_3G11030, ATCol_0_4G31180, ATCol_0_5G20620, ATCol_0_2G27900, ATCol_0_4G43050, ATCol_0_2G48070, ATCol_0_1G25950, ATCol_0_3G27950, ATCol_0_4G45240, ATCol_0_3G12540, ATCol_0_2G23690, ATCol_0_4G46620, ATCol_0_5G27810

Subsystem: Cysteine and methionine metabolism